Transport in an organism or community that the file does not name
Subsystem of iEcSMS35_1347 (pascalaldo/bigg_models_data), a genome-scale metabolic model of an organism or community that the file does not name. It holds 18 reactions and 14 genes.

- octadecenoate (n-C18:1) [periplasm] + H+ [periplasm] -> octadecenoate (n-C18:1) [cytosol] + H+ [cytosol]. Octadecenoate transport via proton symport, encoded by EcSMS35_2505.
- H+ [periplasm] + Glycine betaine [periplasm] <-> Glycine betaine [cytosol] + H+ [cytosol]. betaine (glycine betaine) transport in/out via proton symport, encoded by EcSMS35_4576.
- Hexadecanoate (n-C16:0) [periplasm] + H+ [periplasm] -> Hexadecanoate (n-C16:0) [cytosol] + H+ [cytosol]. Hexadecanoate transport via proton symport, encoded by EcSMS35_2503.
- 1-deoxy-D-xylulose [extracellular space] <-> 1-deoxy-D-xylulose [periplasm]. 1-deoxy-d-xyluose transport, encoded by EcSMS35_0295 or EcSMS35_1776 or EcSMS35_2364.
- Phosphoenolpyruvate [cytosol] + Chitobiose [periplasm] -> Pyruvate [cytosol] + chitobiose-6-phosphate [cytosol]. Chitobiose transport via PTS, encoded by EcSMS35_1455 and EcSMS35_1453 and EcSMS35_1454 and EcSMS35_2570 and EcSMS35_2571. Closed in the default model.
- N-Ribosylnicotinamide [periplasm] -> N-Ribosylnicotinamide [cytosol]. Nicotinamide riboside transport, encoded by EcSMS35_0775.
- octadecanoate (n-C18:0) [periplasm] + H+ [periplasm] -> octadecanoate (n-C18:0) [cytosol] + H+ [cytosol]. Octadecanoate transport via proton symport, encoded by EcSMS35_2505.
- L-gulonate [extracellular space] <-> L-gulonate [periplasm]. L-gulonate transport, encoded by EcSMS35_0295 or EcSMS35_1776 or EcSMS35_2364.
- tetradecanoate (n-C14:0) [periplasm] + H+ [periplasm] -> tetradecanoate (n-C14:0) [cytosol] + H+ [cytosol]. Tetradecanoate transport via proton symport, encoded by EcSMS35_2507.
- Dodecanoate (n-C12:0) [periplasm] + H+ [periplasm] -> Dodecanoate (n-C12:0) [cytosol] + H+ [cytosol]. Dodecanoate transport via proton symport, encoded by EcSMS35_2507.
- myo-Inositol [periplasm] + H+ [periplasm] -> myo-Inositol [cytosol] + H+ [cytosol]. myo-inositol transport, no gene assigned.
- H+ [extracellular space] + myo-Inositol [extracellular space] <-> myo-Inositol [cytosol] + H+ [cytosol]. inositol transport in via proton symport, no gene assigned.
- tricarballylate [extracellular space] -> tricarballylate [periplasm]. tricarballylate transport into periplasm, no gene assigned.
- L-Leucine [periplasm] + Sodium [periplasm] <-> Sodium [cytosol] + L-Leucine [cytosol]. L-leucine transport in via sodium symport, encoded by EcSMS35_0432.
- 4-Hydroxy-L-threonine [extracellular space] <-> 4-Hydroxy-L-threonine [periplasm]. 4-hydroxy-L-threonine transport, encoded by EcSMS35_0295 or EcSMS35_1776 or EcSMS35_2364.
- Phosphoenolpyruvate [cytosol] + 2(alpha-D-Mannosyl)-D-glycerate [periplasm] -> Pyruvate [cytosol] + 2(alpha-D-Mannosyl-6-phosphate)-D-glycerate [cytosol]. 2-O-alpha-mannosyl-D-glycerate transport via PEP:Pyr PTS (periplasm), no gene assigned.
- psicoselysine [periplasm] + H+ [periplasm] -> psicoselysine [cytosol] + H+ [cytosol]. psicoselysine transport via proton symport (periplasm), no gene assigned.
- S-Methyl-L-methionine [periplasm] + H+ [periplasm] -> S-Methyl-L-methionine [cytosol] + H+ [cytosol]. S-methylmethionine permease (periplasm), no gene assigned.